De Novo Triacylglycerol Biosynthesis TG(20:3(5Z,8Z,11Z)/16:0/20:5(5Z,8Z,11Z,14Z,17Z)) (SMP0023036, PW023911)

Organism: Homo sapiens
Category: Metabolite Pathway / Metabolic

Reactions and transport
1. NADH + Dihydroxyacetone phosphate + Hydrogen Ion => NAD + Glycerol 3-phosphate; catalysed by Glycerol-3-phosphate dehydrogenase [NAD(+)], cytoplasmic (GPD1)
2. Meadoyl-CoA + Glycerol 3-phosphate => Coenzyme A + LPA(20:3(5Z,8Z,11Z)/0:0); catalysed by Glycerol-3-phosphate acyltransferase 1, mitochondrial (GPAM)
3. Palmityl-CoA + LPA(20:3(5Z,8Z,11Z)/0:0) => Coenzyme A + PA(20:3(5Z,8Z,11Z)/16:0); catalysed by 1-acyl-sn-glycerol-3-phosphate acyltransferase alpha (AGPAT1)
4. Water + PA(20:3(5Z,8Z,11Z)/16:0) => DG(20:3(5Z,8Z,11Z)/16:0/0:0) + Phosphate; catalysed by Phosphatidate phosphatase LPIN1 (LPIN1)
5. DG(20:3(5Z,8Z,11Z)/16:0/0:0) + Eicosapentaenoyl-CoA => Coenzyme A + TG(20:3(5Z,8Z,11Z)/16:0/20:5(5Z,8Z,11Z,14Z,17Z)); catalysed by Diacylglycerol O-acyltransferase 1 (DGAT1)

Linked pathways
Glycolysis via Dihydroxyacetone phosphate

Proteins
Glycerol-3-phosphate acyltransferase 1, mitochondrial (GPAM, Q9HCL2); Glycerol-3-phosphate dehydrogenase [NAD(+)], cytoplasmic (GPD1, P21695); 1-acyl-sn-glycerol-3-phosphate acyltransferase alpha (AGPAT1, Q99943); Diacylglycerol O-acyltransferase 1 (DGAT1, O75907); Phosphatidate phosphatase LPIN1 (LPIN1, Q14693)

Metabolites
Coenzyme A; DG(20:3(5Z,8Z,11Z)/16:0/0:0); Dihydroxyacetone phosphate; Eicosapentaenoyl-CoA; Glycerol 3-phosphate; Hydrogen Ion; LPA(20:3(5Z,8Z,11Z)/0:0); Meadoyl-CoA; NAD; NADH; PA(20:3(5Z,8Z,11Z)/16:0); Palmityl-CoA; Phosphate; TG(20:3(5Z,8Z,11Z)/16:0/20:5(5Z,8Z,11Z,14Z,17Z)); Water

Description
A triglyceride (TG, triacylglycerol, TAG, or triacylglyceride) is an ester derived from glycerol and three fatty acids. Triglycerides are the main constituents of body fat in humans and other animals, as well as vegetable fat. They are also present in the blood to enable the bidirectional transference of adipose fat and blood glucose from the liver, and are a major component of human skin oils. (Wikipedia) De novo biosynthesis of triglycerides is also known as the phosphatidic acid pathway, and it is mainly associated with the liver and adipose tissue. All membrane-localized enzymes are coloured dark green in the image. First, dihydroxyacetone phosphate (or glycerone phosphate) from glycolysis is used by the cytosolic enzyme glycerol-3-phosphate dehydrogenase [NAD(+)] to synthesize sn-glycerol 3-phosphate. Second, the mitochondrial outer membrane enzyme glycerol-3-phosphate acyltransferase esterifies an acyl-group to the sn-1 position of sn-glycerol 3-phosphate to form 1-acyl-sn-glycerol 3-phosphate (lysophosphatidic acid or LPA). The next three steps are localized to the endoplasmic reticulum membrane. The enzyme 1-acyl-sn-glycerol-3-phosphate acyltransferase converts LPA into phosphatidic acid (1,2-diacyl-sn-glycerol 3-phosphate) by esterifying an acyl-group to the sn-2 position of the glycerol backbone. Next, magnesium-dependent phosphatidate phosphatase catalyzes the conversion of phosphatidic acid into diacylglycerol. Last, the enzyme diacylglycerol O-acyltransferase synthesizes triacylglycerol from diacylglycerol and a fatty acyl-CoA.

References
PMID 18238778, PMID 21873652, PMID 16214399, PMID 8944226, PMID 24549054, PMID 7772607, PMID 14702039, PMID 17974005